AGORA2 Pseudomonas putida S16: Drug metabolism
Organism: Pseudomonas putida S16
8 reactions and 3 genes.
Reactions are grouped by the subsystem they have in other AGORA2 strains.

1. Dihydrouracil Dehydrogenase (NADP) (5,6-dihydro-fluorouracil)
   5,6-Dihydro-5-fluorouracil + NADP+ ⇌ 5-Fluorouracil + H+ + NADPH  (cytoplasm)
   Genes: 1042876.5.3522_36.peg

2. Chloramphenicol Microbiota nitroreduction
   Chloramphenicol + H+ + NADPH ⇌ H2O + NADP+ + Nitrosochloramphenicol  (cytoplasm)
   Genes: 1042876.5.3365.peg

3. Cytochrome Cbb3 oxidase (Ubiquinol), periplasmatic
   4 H+ [cytoplasm] + 0.5 O2 [cytoplasm] + Ubiquinol-8 [cytoplasm] → H2O [cytoplasm] + 4 H+ [periplasm] + Ubiquinone-8 [cytoplasm]

4. Clonazepam Microbiota nitroreduction
   Clonazepam + 3 H+ + 3 NADPH ⇌ 7-Aminoclonazepam + 2 H2O + 3 NADP+  (cytoplasm)
   Genes: 1042876.5.3365.peg

5. Cytosine Deaminase (5-Fluorocytosine)
   5-Fluorocytosine + H2O + H+ → 5-Fluorouracil + Ammonium  (cytoplasm)
   Genes: 1042876.5.2795.peg

6. H+/K+ Gastric/Non-Gastric P-ATPase And ABC ATPase, periplasmatic, EC 3.6.3.10, 3.6.3.12
   ATP [cytoplasm] + H2O [cytoplasm] + potassium [periplasm] → ADP [cytoplasm] + H+ [periplasm] + potassium [cytoplasm] + phosphate [cytoplasm]

7. Nitrazepam Microbiota nitroreduction
   3 H+ + 3 NADPH + Nitrazepam, Benzalin, Neozepam ⇌ 7-Amino Nitrozepam + 2 H2O + 3 NADP+  (cytoplasm)
   Genes: 1042876.5.3365.peg

8. NAD(P) transhydrogenase, periplasmatic, EC 1.6.1.1
   2 H+ [periplasm] + NADH [cytoplasm] + NADP+ [cytoplasm] → 2 H+ [cytoplasm] + NAD+ [cytoplasm] + NADPH [cytoplasm]

Genes: 1042876.5.3522_36.peg, 1042876.5.3365.peg, 1042876.5.2795.peg